One subsystem of SRR9275434.asm1 (Gibbons-Lab/2021_microbiome_course_data), a genome-scale metabolic model of an organism or community that the file does not name: 5 reactions and 3 genes.
The model file names no subsystems; reactions are grouped by the subsystem or pathway that their identifiers have in BiGG, VMH, KEGG or MetaCyc, so a group may be only a fragment of its pathway.

1. 4 amino 5 hydroxymethyl 2 methylpyrimidine synthetase
   5-amino-1-(5-phospho-D-ribosyl)imidazole + 2 H+ => 4-Amino-5-hydroxymethyl-2-methylpyrimidine + Glycolaldehyde + Phosphate  (cytosol)
   Genes: k141_17_123
   MetaNetX MNXR95632

2. Thiamin phosphatase, EC 3.1.3.2
   H2O + Thiamin monophosphate => Phosphate + Thiamin  (cytosol)
   MetaNetX MNXR138861

3. Thiamine diphosphokinase, EC 2.7.6.2
   ATP + Thiamin => AMP + H+ + Thiamine diphosphate  (cytosol)
   Genes: k141_40_28
   MetaNetX MNXR138867

4. Thiaminase, EC 3.5.99.2
   H2O + Thiamin => 4-Amino-5-hydroxymethyl-2-methylpyrimidine + 4-Methyl-5-(2-hydroxyethyl)-thiazole + H+  (cytosol)
   MetaNetX MNXR138876

5. Thiazole synthesis from xylulose
   L-Cysteine + 1-deoxy-D-xylulose + Oxidized ferredoxin + L-Tyrosine => 4-Hydroxy-benzyl alcohol + 4-Methyl-5-(2-hydroxyethyl)-thiazole + CO2 + Reduced ferredoxin + H2O + 2 H+ + Ammonium + Pyruvate  (cytosol)
   Genes: k141_17_124
   MetaNetX MNXR104863

Genes: k141_17_123, k141_17_124, k141_40_28

Subsystem: Thiamine metabolism